Glycerolipid metabolism in Ezakiella massiliensis
Subsystem of 1852374.3 (emmamglass/ProbioticsAndWomensHealth), a genome-scale metabolic model of Ezakiella massiliensis. It holds 4 reactions and 9 genes.
The model file names no subsystems; reactions are grouped by the subsystem or pathway that their identifiers have in BiGG, VMH, KEGG or MetaCyc, so a group may be only a fragment of its pathway.
Identifiers like has:Halsa_0899 are KEGG genes, often of other species, which seem to stand in for this genome's matching genes.

- Glyceride + H2O <-> Glycerol + Carboxylic acid + H+ in the cytosol. Monoacylglycerol Acylhydrolase (EC 3.1.1.23, 3.1.1.79), encoded by has:Halsa_0899.
- NADP + Glycerol <-> NADPH + H+ + D-Glyceraldehyde in the cytosol. Glycerol:NADP+ oxidoreductase (EC 1.1.1.2, 1.1.1.21, 1.1.1.372), no gene assigned.
- Phosphatidylglycerol + Diglucosyl-diacylglycerol <-> Glycerophosphoglycoglycerolipid + 1,2-Diacyl-sn-glycerol in the cytosol. Phosphatidylglycerol:Membrane-Derived-Oligosaccharide-D-Glucose Glycerophosphotransferase (EC 2.7.8.20), encoded by ccl:Clocl_1218 or cad:Curi_c29580 or csep:CP523_09925 or piv:NCTC13079_01222.
- 1,2-Diacyl-sn-glycerol + ATP <-> 1,2-diacyl-sn-glycerol 3-phosphate + ADP + H+ in the cytosol. ATP:1,2-diacylglycerol 3-phosphotransferase (EC 2.7.1.107), encoded by apr:Apre_0330 or cazo:G3A45_03085 or ped:ING2D1G_1292 or phar:NCTC13077_00955.

Genes: apr:Apre_0330, cazo:G3A45_03085, ped:ING2D1G_1292, phar:NCTC13077_00955, has:Halsa_0899, ccl:Clocl_1218, cad:Curi_c29580, csep:CP523_09925, piv:NCTC13079_01222